One subsystem of AGORA2 Escherichia coli UMNK88, a genome-scale metabolic model of Escherichia coli UMNK88, version 2.01: 10 reactions and 11 genes.

1. (S)-3-Hydroxybutanoyl-coa[c] 3-epimerase, EC 5.1.2.3
   (S)-3-hydroxybutanoyl-CoA(4-) ⇌ (R)-3-hydroxybutanoyl-CoA(4-)  (cytosol)
   Genes: UMNK88_RS23210 or UMNK88_RS14370

2. Acetyl-CoA:acetoacetyl-CoA transferase, reversible, EC 2.8.3.8
   Acetoacetyl-CoA + Acetate ⇌ Acetoacetate + Acetyl-CoA  (cytosol)
   Genes: (UMNK88_RS10665 or UMNK88_RS13785) and (UMNK88_RS10665 or UMNK88_RS13780)

3. (R)-3-Hydroxybutanoate:NAD+ oxidoreductase, EC 1.1.1.30
   (R)-3-hydroxybutyrate + NAD+ ⇌ Acetoacetate + H+ + NADH  (cytosol)
   Genes: UMNK88_RS17020

4. Acetyl-CoA:butyrate-CoA transferase, reversible, EC 2.8.3.8
   Acetate + Butanoyl-CoA ⇌ Acetyl-CoA + Butyrate  (cytosol)
   Genes: (UMNK88_RS10665 or UMNK88_RS13780) and (UMNK88_RS10665 or UMNK88_RS13785)

5. R R butanediol dehydrogenase, EC 1.1.1.4
   R R 2 3 Butanediol + NAD+ ⇌ (R)-Acetoin + H+ + NADH  (cytosol)
   Genes: UMNK88_RS26600

6. glutaryl-CoA dehydrogenase, EC 1.3.8.6
   FAD + glutaryl-CoA(5-) + H+ → crotonoyl-CoA(4-) + CO2 + FADH2  (cytosol)

7. acyl-CoA dehydrogenase (butanoyl-CoA), EC 1.3.8.1
   crotonoyl-CoA(4-) + H+ + NADH ⇌ Butanoyl-CoA + NAD+  (cytosol)
   Genes: UMNK88_RS01255

8. malate decarboxylating oxidoreductase (decarboxylating), EC 1.1.1.83
   D-Malate + NAD+ → CO2 + NADH + Pyruvate  (cytosol)
   Genes: UMNK88_RS11225 and UMNK88_RS11225

9. succinate-semialdehyde dehydrogenase (NAD), reversible, EC 1.2.1.16, 1.2.1.24
   H2O + NAD+ + Succinic semialdehyde ⇌ 2 H+ + NADH + Succinate  (cytosol)
   Genes: UMNK88_RS09590

10. succinate-semialdehyde dehydrogenase (NADP), reversible, EC 1.2.1.16
   H2O + NADP+ + Succinic semialdehyde ⇌ 2 H+ + NADPH + Succinate  (cytosol)
   Genes: UMNK88_RS16630

Subsystem: Butanoate metabolism